filtered-Reactions.tbl (DriesClose/Validation-PaRMMoSaHN): platensimycin biosynthesis
Organism: an organism or community that the file does not name
20 reactions and 4 genes.

reaction | equation | compartment | EC | gene rule | PMID
Succinyl-CoA:acetyl-CoA C-acyltransferase | CoA + 3-Oxoadipyl-CoA -> Acetyl-CoA + Succinyl-CoA | cytosol | 2.3.1.9, 2.3.1.16 | HFBJIN_02335 or HFBJIN_18645 | -
acetyl-CoA:propanoyl-CoA 2-C-acetyltransferase | Acetyl-CoA + Propionyl-CoA <-> CoA + 2-Methylacetoacetyl-CoA | cytosol | 2.3.1.9, 2.3.1.16 | HFBJIN_02335 or HFBJIN_18645 | -
butanoyl-CoA:acetyl-CoA C-butanoyltransferase | Acetyl-CoA + Butyryl-CoA <-> CoA + 3-Oxohexanoyl-CoA | cytosol | 2.3.1.9, 2.3.1.16 | HFBJIN_02335 or HFBJIN_18645 | -
Octanoyl-CoA:acetyl-CoA C-acyltransferase | Acetyl-CoA + Octanoyl-CoA <-> CoA + 3-Oxodecanoyl-CoA | cytosol | 2.3.1.9, 2.3.1.16 | HFBJIN_02335 or HFBJIN_18645 | -
myristoyl-CoA:acetylCoA C-myristoyltransferase | Acetyl-CoA + Myristoyl-CoA <-> CoA + 3-Oxopalmitoyl-CoA | cytosol | 2.3.1.9, 2.3.1.16 | HFBJIN_02335 or HFBJIN_18645 | -
Decanoyl-CoA:acetyl-CoA C-acyltransferase | Acetyl-CoA + Decanoyl-CoA <-> CoA + 3-Oxododecanoyl-CoA | cytosol | 2.3.1.9, 2.3.1.16 | HFBJIN_02335 or HFBJIN_18645 | -
Hexanoyl-CoA:acetyl-CoA C-acyltransferase | Acetyl-CoA + Hexanoyl-CoA <-> CoA + 3-Oxooctanoyl-CoA | cytosol | 2.3.1.9, 2.3.1.16 | HFBJIN_02335 or HFBJIN_18645 | -
rxn03796 | CoA + Benzoyl acetyl-CoA <-> H+ + Acetyl-CoA + Benzoyl-CoA | cytosol | 2.3.1.9, 2.3.1.16 | HFBJIN_02335 or HFBJIN_18645 | -
Acyl-CoA:acetyl-CoA C-acyltransferase | Acetyl-CoA + Acyl-CoA <-> CoA + 3-Oxoacyl-CoA | cytosol | 2.3.1.9, 2.3.1.16 | HFBJIN_02335 or HFBJIN_18645 | -
Lauroyl-CoA:acetyl-CoA C-acyltransferase | Acetyl-CoA + Lauroyl-CoA <-> CoA + 3-Oxotetradecanoyl-CoA | cytosol | 2.3.1.9, 2.3.1.16 | HFBJIN_02335 or HFBJIN_18645 | -
rxn07681 | Acetyl-CoA + OPC6-CoA <-> CoA + 3-Oxo-OPC8-CoA | cytosol | 2.3.1.9, 2.3.1.16 | HFBJIN_02335 or HFBJIN_18645 | -
rxn07685 | Acetyl-CoA + OPC4-CoA <-> CoA + 3-Oxo-OPC6-CoA | cytosol | 2.3.1.9, 2.3.1.16 | HFBJIN_02335 or HFBJIN_18645 | -
rxn07689 | Acetyl-CoA + (+)-7-Isojasmonic acid CoA <-> CoA + 3-Oxo-OPC4-CoA | cytosol | 2.3.1.9, 2.3.1.16 | HFBJIN_02335 or HFBJIN_18645 | -
rxn07727 | Acetyl-CoA + (4Z,7Z,10Z,13Z,16Z,19Z)-Docosahexaenoyl-CoA <-> CoA + (6Z,9Z,12Z,15Z,18Z,21Z)-3-Oxotetracosahexa-6,9,12,15,18,21-enoyl-CoA | cytosol | 2.3.1.9, 2.3.1.16 | HFBJIN_02335 or HFBJIN_18645 | -
rxn07743 | Acetyl-CoA + (4Z,7Z,10Z,13Z,16Z)-Docosapentaenoyl-CoA <-> CoA + (6Z,9Z,12Z,15Z,18Z)-3-Oxotetracosapenta-6,9,12,15,18-enoyl-CoA | cytosol | 2.3.1.9, 2.3.1.16 | HFBJIN_02335 or HFBJIN_18645 | -
7-methyl-3-oxo-6-octenoyl-CoA:acetyl-CoA C-acyltransferase | CoA + 7-Methyl-3-oxo-6-octenoyl-CoA <-> Acetyl-CoA + 5-Methylhex-4-enoyl-CoA | cytosol | 2.3.1.9, 2.3.1.16 | HFBJIN_02335 or HFBJIN_18645 | -
3-methylcrotonyl-CoA:acetyl-CoA C-acyltransferase | CoA + 5-Methyl-3-oxo-4-hexenoyl-CoA <-> H+ + Acetyl-CoA + Dimethylacryloyl-CoA | cytosol | 2.3.1.9, 2.3.1.16 | HFBJIN_02335 or HFBJIN_18645 | -
L-Aspartate-4-semialdehyde:NADP+ oxidoreductase (phosphorylating) | Phosphate + NADP + L-Aspartate4-semialdehyde <-> H+ + NADPH + 4-Phospho-L-aspartate | cytosol | 1.2.1.11 | HFBJIN_02905 or HFBJIN_09285 | -
acetyl-CoA C-acyltransferase, putative / 3-ketoacyl-CoA thiolase, putative | CoA + 3alpha,7alpha-Dihydroxy-5beta-24-oxocholestanoyl-CoA -> Propionyl-CoA + Chenodeoxyglycocholoyl-CoA | cytosol | 2.3.1.9, 2.3.1.16 | HFBJIN_02335 or HFBJIN_18645 | -
3-ketoacyl-CoA thiolase | CoA + 3-Oxostearoyl-CoA -> H+ + Acetyl-CoA + Palmitoyl-CoA | cytosol | 2.3.1.9, 2.3.1.16 | HFBJIN_02335 or HFBJIN_18645 | -

Genes: HFBJIN_02335, HFBJIN_18645, HFBJIN_02905, HFBJIN_09285